Pyruvate metabolism in Homo sapiens
Subsystem of Generic genome-scale metabolic model of Homo sapiens (QuantitativeBiology/ai-hackathon-humangem), a genome-scale metabolic model of Homo sapiens. It holds 32 reactions and 44 genes.

1. Lactaldehyde Dehydrogenase, Mitochondrial (MAR01474), EC 1.2.1.3
   D-lactaldehyde + H2O + NAD+ → D-lactate + 2 H+ + NADH  (mitochondria)
   Genes: ALDH18A1 or ALDH2 or ALDH5A1 or ALDH6A1 or ALDH1B1 or ALDH4A1
   Evidence: PMID 15987839, 2296157, 6487654

2. (R)-Lactate:ferricytochrome-c 2-oxidoreductase (MAR03859), EC 1.1.2.4
   D-lactate + 2 ferricytochrome C → 2 ferrocytochrome C + 2 H+ + pyruvate  (mitochondria)
   Genes: LDHD
   Evidence: PMID 12127981, 30931947, 31638601, 38413804

3. Pyruvate:carbon-dioxide ligase (ADP-forming) (MAR04143), EC 6.4.1.1
   ATP + HCO3- + pyruvate → ADP + H+ + OAA + Pi  (mitochondria)
   Genes: PC
   Evidence: PMID 12437512, 7918683

4. GTP:oxaloacetate carboxy-lyase (adding GTP (MAR04103), EC 4.1.1.32
   GTP + OAA → CO2 + GDP + PEP  (mitochondria)
   Genes: PCK2
   Evidence: PMID 11851336, 14505680, 728402, 8325643, 8645161

5. (S)-Lactate:NAD+ oxidoreductase (MAR04280), EC 1.1.1.27
   H+ + NADH + pyruvate ⇌ L-lactate + NAD+  (mitochondria)
   Genes: LDHB or LDHAL6B
   Evidence: PMID 9927705, 18253497, 27618187, 12042361
   Note: Mitochondrial LDH is contested: LDHB localises to the inner mitochondrial membrane and oxamate-sensitive lactate respiration was shown in HeLa mitochondria (PMID:27618187), but human vastus lateralis mitochondria had no LDH activity (PMID:12042361). The side of the inner membrane is not resolved.

6. Acetaldehyde:NAD+ oxidoreductase (MAR01568), EC 1.2.1.4, 1.2.1.5
   acetaldehyde + H2O + NAD+ → acetate + 2 H+ + NADH  (cytosol)
   Genes: ALDH3B1 or ALDH3A1 or ALDH3B2 or ALDH1A3
   Evidence: PMID 11790142, 2060039, 2549038, 4387261, 8155713, 8328987

7. (S)-malate:NAD+ oxidoreductase (decarboxylating) (MAR04087), EC 1.1.1.38, 1.1.1.39
   malate + NAD+ → CO2 + NADH + pyruvate  (mitochondria)
   Genes: ME2 or ME3
   Evidence: PMID 15989682, 16171388, 4407365, 4778267, 7757881, 8106447

8. (S)-Malate:NADP+ oxidoreductase(oxaloacetate-decarboxylating) (MAR04089), EC 1.1.1.38, 1.1.1.40
   malate + NADP+ → CO2 + NADPH + pyruvate  (cytosol)
   Genes: RWDD2A or ME1
   Evidence: PMID 15989682, 16171388, 1935931, 4407365, 4778267, 7757881, 8106447

9. (S)-Malate:NADP+ oxidoreductase(oxaloacetate-decarboxylating) (MAR04091), EC 1.1.1.38, 1.1.1.40
   malate + NADP+ → CO2 + NADPH + pyruvate  (mitochondria)
   Genes: ME2 or ME3
   Evidence: PMID 15989682, 16171388, 1935931, 4407365, 4778267, 7757881, 8106447

10. Acetyl-CoA hydrolase (MAR04093), EC 3.1.2.1
   acetyl-CoA + H2O → acetate + CoA + H+  (cytosol)
   Genes: ACOT12
   Evidence: PMID 11322891, 12545200, 16951743, 34392, 6151837, 7696329

11. Acetyl-CoA hydrolase (MAR04095), EC 3.1.2.1
   acetyl-CoA + H2O → acetate + CoA + H+  (mitochondria)
   Genes: ACOT12
   Evidence: PMID 11322891, 12545200, 16951743, 34392, 6151837, 7696329

12. GTP:oxaloacetate carboxy-lyase (adding GTP (MAR04101), EC 4.1.1.32
   GTP + OAA → CO2 + GDP + PEP  (cytosol)
   Genes: PCK1
   Evidence: PMID 11851336, 14505680, 728402, 8325643, 8645161

13. CTP:pyruvate 2-O-phosphotransferase (MAR04193), EC 2.7.1.40
   CDP + H+ + PEP → CTP + pyruvate  (cytosol)
   Genes: PKM or PKLR
   Evidence: PMID 1009117, 7154942

14. cytochrome P450 (acetone) (MAR08498), EC 1.14.14.1
   acetone + H+ + NADPH + O2 → H2O + hydroxyacetone + NADP+  (cytosol)
   Genes: CYP2E1

15. cytochrome P450 (hydroxyacetone) (MAR08499), EC 1.14.14.1
   H+ + hydroxyacetone + NADPH + O2 → 2 H2O + methylglyoxal + NADP+  (cytosol)
   Genes: CYP2E1

16. (R)-S-Lactoylglutathione methylglyoxal-lyase (isomerizing) (MAR03853), EC 4.4.1.5
   GSH + methylglyoxal → (R)-S-lactoylglutathione  (cytosol)
   Genes: GLO1 or GLOD4

17. (R)-S-Lactoylglutathione hydrolase (MAR03857), EC 3.1.2.6
   (R)-S-lactoylglutathione + H2O → D-lactate + GSH + H+  (cytosol)
   Genes: HAGH or HAGHL

18. (R)-Lactaldehyde:NAD+ oxidoreductase (glutathione-formylating) (MAR08502), EC 1.1.1.1
   (R)-S-lactoylglutathione + H+ + NADH ⇌ D-lactaldehyde + GSH + NAD+  (cytosol)
   Genes: ADHFE1 or ADH6 or ADH1A or ADH7 or ADH5 or ADH4 or ADH1C

19. (R)-Lactaldehyde:NAD+ 2-oxidoreductase (MAR08504), EC 1.2.1.3
   D-lactaldehyde + H2O + NAD+ → D-lactate + 2 H+ + NADH  (cytosol)
   Genes: ALDH3A2 or ALDH2 or ALDH1B1 or ALDH9A1 or ALDH7A1

20. aldose reductase (D-lactaldehyde) (MAR08509), EC 1.1.1.21, 1.1.1.2
   D-lactaldehyde + H+ + NADPH → NADP+ + propane-1,2-diol  (cytosol)
   Genes: AKR7A2 or AKR1B1 or AKR1A1

21. propane-1,2-diol oxidation (MAR08507)
   NAD+ + propane-1,2-diol → D-lactaldehyde + H+ + NADH  (cytosol)
   Genes: ADHFE1 or ADH6 or PTGR3 or ADH1A or ADH7 or ADH5 or ADH4 or ADH1C

22. propane-1,2-diol oxidation (MAR08508)
   NAD+ + propane-1,2-diol → H+ + lactaldehyde + NADH  (cytosol)
   Genes: ADHFE1 or ADH6 or PTGR3 or ADH1A or ADH7 or ADH5 or ADH4 or ADH1C

23. Propane-1,2-diol:NADP+ 1-oxidoreductase (MAR03855), EC 1.1.1.21
   H+ + lactaldehyde + NADPH → NADP+ + propane-1,2-diol  (cytosol)
   Genes: AKR1B1 or AKR1B10

24. aldehyde dehydrogenase (NADP(+)) (lactaldehyde) (MAR08503), EC 1.2.1.4, 1.2.1.5
   H2O + lactaldehyde + NAD+ → 2 H+ + L-lactate + NADH  (cytosol)
   Genes: ALDH3B1 or ALDH3A2 or ALDH3A1 or ALDH3B2 or ALDH9A1 or ALDH7A1

25. Lactaldehyde:NAD+ 1-oxidoreductase (MAR03854), EC 1.1.1.21
   H+ + methylglyoxal + NADH → lactaldehyde + NAD+  (cytosol)
   Genes: AKR1B1 or AKR1B10

26. aldose reductase (methylglyoxal) (MAR08497), EC 1.1.1.21, 1.1.1.2
   H+ + methylglyoxal + NADPH → hydroxyacetone + NADP+  (cytosol)
   Genes: AKR7A2 or AKR1B1 or AKR1A1

27. aldose reductase (hydroxyacetone) (MAR08500), EC 1.1.1.21, 1.1.1.2
   H+ + hydroxyacetone + NADPH → NADP+ + propane-1,2-diol  (cytosol)
   Genes: AKR7A2 or AKR1B1 or AKR1A1

28. glyoxylate and hydroxypyruvate reductase (methylglyoxal) (MAR08501), EC 1.1.1.79, 1.1.1.81
   H+ + methylglyoxal + NADPH → D-lactaldehyde + NADP+  (cytosol)
   Genes: GRHPR

29. aldehyde dehydrogenase (NAD(+)) (lactaldehyde) (MAR08506), EC 1.2.1.3
   H2O + lactaldehyde + NAD+ → 2 H+ + L-lactate + NADH  (mitochondria)
   Genes: ALDH2 or ALDH1B1 or ALDH9A1 or ALDH7A1

30. (R)-S-Lactoylglutathione hydrolase (MAR08511), EC 3.1.2.6
   (R)-S-lactoylglutathione + H2O → D-lactate + GSH + H+  (mitochondria)
   Genes: HAGH or HAGHL

31. glycerone-phosphate phosphate-lyase (methylglyoxal-forming) (MAR08516)
   DHAP → methylglyoxal + Pi  (cytosol)
   Evidence: PMID 25709564

32. glycerone-phosphate phosphate-lyase (methylglyoxal-forming) (MAR08517), EC 4.2.3.3
   D-glyceraldehyde 3-phosphate → methylglyoxal + Pi  (cytosol)